One subsystem of PJ (cumbof/muODE), a genome-scale metabolic model of an organism or community that the file does not name: 7 reactions and 8 genes.

- ATP + L-Aspartate ⇌ ADP + 4-Phospho-L-aspartate in the cytosol. ATP:L-aspartate 4-phosphotransferase (EC 2.7.2.4), encoded by CP102285_1_1688 or CP102285_1_2177 or CP102285_1_447.
- Phosphate + NADP + L-Aspartate4-semialdehyde ⇌ H+ + NADPH + 4-Phospho-L-aspartate in the cytosol. L-Aspartate-4-semialdehyde:NADP+ oxidoreductase (phosphorylating) (EC 1.2.1.11), encoded by CP102285_1_2916.
- Pyruvate + L-Aspartate4-semialdehyde → H2O + H+ + (2S,4S)-4-Hydroxy-2,3,4,5-tetrahydrodipicolinate in the cytosol. L-Aspartate-4-semialdehyde hydro-lyase (adding pyruvate and cyclizing) (EC 4.3.3.7), encoded by CP102285_1_1166.
- H+ + NADH + (2S,4S)-4-Hydroxy-2,3,4,5-tetrahydrodipicolinate → H2O + NAD + tetrahydrodipicolinate in the cytosol. 2,3,4,5-Tetrahydrodipicolinate:NAD+ oxidoreductase (EC 1.17.1.8), encoded by CP102285_1_2980.
- H+ + NADPH + (2S,4S)-4-Hydroxy-2,3,4,5-tetrahydrodipicolinate → H2O + NADP + tetrahydrodipicolinate in the cytosol. 2,3,4,5-Tetrahydrodipicolinate:NADP+ oxidoreductase (EC 1.17.1.8), encoded by CP102285_1_2980.
- LL-2,6-Diaminopimelate ⇌ meso-2,6-Diaminopimelate in the cytosol. LL-2,6-Diaminoheptanedioate 2-epimerase (EC 5.1.1.7), encoded by CP102285_1_1581.
- H+ + meso-2,6-Diaminopimelate → CO2 + L-Lysine in the cytosol. meso-2,6-diaminoheptanedioate carboxy-lyase (L-lysine-forming) (EC 4.1.1.20), encoded by CP102285_1_2178.

Subsystem: L-lysine biosynthesis II